121 (SBRG/bigg_models): Glycolysis/Gluconeogenesis
Organism: an organism or community that the file does not name
22 reactions and 31 genes.

1. Enolase, EC 4.2.1.11
   D-Glycerate 2-phosphate <=> Phosphoenolpyruvate + H2O  (cytosol)
   Genes: E2348C_3046

2. Pyruvate kinase, EC 2.7.1.40
   ADP + Phosphoenolpyruvate + H+ => Pyruvate + ATP  (cytosol)
   Genes: E2348C_1979 or E2348C_1761

3. Pyruvate dehydrogenase, EC 1.2.1, 1.2.1.51, 1.2.4.1
   NAD+ + CoA + Pyruvate => Acetyl-CoA + NADH + CO2  (cytosol)
   Genes: E2348C_0117 and E2348C_0118 and E2348C_0119

4. Phosphoenolpyruvate synthase, EC 2.7.9.2
   Pyruvate + H2O + ATP => Phosphoenolpyruvate + Phosphate + 2 H+ + AMP  (cytosol)
   Genes: E2348C_1787

5. Glucose-1-phosphatase, EC 3.1.3.10
   H2O + D-Glucose 1-phosphate => Phosphate + D-Glucose  (periplasm)
   Genes: E2348C_1052

6. Phosphoglycerate mutase, EC 5.4.2.1, 5.4.2.11, 5.4.2.12
   D-Glycerate 2-phosphate <=> 3-Phospho-D-glycerate  (cytosol)
   Genes: E2348C_3861 or E2348C_0632

7. Phosphoglycerate kinase, EC 2.7.2.3
   ATP + 3-Phospho-D-glycerate <=> ADP + 3-Phospho-D-glyceroyl phosphate  (cytosol)
   Genes: E2348C_3173

8. Glyceraldehyde-3-phosphate dehydrogenase, EC 1.2.1.12, 1.2.1.59
   Glyceraldehyde 3-phosphate + Phosphate + NAD+ <=> H+ + 3-Phospho-D-glyceroyl phosphate + NADH  (cytosol)
   Genes: E2348C_1906

9. Fructose 6-phosphate aldolase, EC 4.1.2
   D-Fructose 6-phosphate <=> Glyceraldehyde 3-phosphate + Dihydroxyacetone  (cytosol)
   Genes: E2348C_0776 or E2348C_4259

10. Fructose-bisphosphate aldolase, EC 4.1.2.13
   D-Fructose 1,6-bisphosphate <=> Dihydroxyacetone phosphate + Glyceraldehyde 3-phosphate  (cytosol)
   Genes: E2348C_2242 or E2348C_1900 or E2348C_3172

11. Triose-phosphate isomerase, EC 5.3.1.1
   Dihydroxyacetone phosphate <=> Glyceraldehyde 3-phosphate  (cytosol)
   Genes: E2348C_4223

12. Fructose-bisphosphatase, EC 3.1.3.11
   H2O + D-Fructose 1,6-bisphosphate => D-Fructose 6-phosphate + Phosphate  (cytosol)
   Genes: E2348C_4229 or E2348C_4558 or E2348C_3182

13. Phosphofructokinase, EC 2.7.1.11
   D-Fructose 6-phosphate + ATP => H+ + ADP + D-Fructose 1,6-bisphosphate  (cytosol)
   Genes: E2348C_4220 or E2348C_1852

14. Glucose-6-phosphate isomerase, EC 5.3.1.9
   D-Glucose 6-phosphate <=> D-Fructose 6-phosphate  (cytosol)
   Genes: E2348C_4340

15. Glucose-6-phosphate phosphatase, EC 3.1.3.58, 3.1.3.9
   D-Glucose 6-phosphate + H2O => Phosphate + D-Glucose  (cytosol)
   Genes: E2348C_0773

16. Hexokinase (D-glucose:ATP), EC 2.7.1.1, 2.7.1.2
   D-Glucose + ATP => H+ + ADP + D-Glucose 6-phosphate  (cytosol)
   Genes: E2348C_2581

17. 1,4-alpha-glucan branching enzyme (glycogen -> bglycogen), EC 2.4.1.18
   Glycogen => branching glycogen  (cytosol)
   Genes: E2348C_3678

18. Glycogen phosphorylase, EC 2.4.1.1
   Phosphate + branching glycogen => D-Glucose 1-phosphate  (cytosol)
   Genes: E2348C_3662

19. Glucose-1-phosphate adenylyltransferase, EC 2.7.7.27
   D-Glucose 1-phosphate + H+ + ATP => Diphosphate + ADPglucose  (cytosol)
   Genes: E2348C_3676

20. Glycogen synthase (ADPGlc), EC 2.4.1.21
   ADPglucose => Glycogen + H+ + ADP  (cytosol)
   Genes: E2348C_3675

21. Glycogen phosphorylase
   Glycogen + Phosphate => D-Glucose 1-phosphate  (cytosol)
   Genes: E2348C_3662

22. Glycogen debranching enzyme (bglycogen -> glycogen), EC 2.4.1.18
   branching glycogen => Glycogen  (cytosol)
   Genes: E2348C_3677